One subsystem of CP050291 (sDiegoMart/coralme), a genome-scale metabolic model of an organism or community that the file does not name: 7 reactions and 7 genes.
The model file names no subsystems; reactions are grouped by the subsystem or pathway that their identifiers have in BiGG, VMH, KEGG or MetaCyc, so a group may be only a fragment of its pathway.

reaction | equation | compartment | EC | gene rule | PMID
Glutaminase | H2O + L-Glutamine → Ammonium + L-Glutamate | periplasm | 1.4.1.13, 1.4.7.1, 3.5.1.2, 3.5.1.38, 4.3.3.6, 6.3.4.2, 6.3.5.2, 6.3.5.4, 6.3.5.5 | G_PA14_46970 | -
Glutamine synthetase | ATP + L-Glutamate + Ammonium → ADP + Phosphate + H+ + L-Glutamine | cytosol | 6.3.1.2 | G_PA14_67600 | -
Glutaminase | H2O + L-Glutamine → L-Glutamate + Ammonium | cytosol | 1.4.1.13, 1.4.7.1, 3.5.1.2, 3.5.1.38, 4.3.3.6, 6.3.4.2, 6.3.5.2, 6.3.5.4, 6.3.5.5 | G_PA14_46970 | -
Glutamate Decarboxylase | L-Glutamate + H+ → CO2 + 4-Aminobutanoate | cytosol | 4.1.1.15, 4.1.1.19 | G_PA14_63990 | -
Glutamate dehydrogenase  NAD | L-Glutamate + H2O + NAD+ → Ammonium + H+ + NADH + 2-Oxoglutarate | cytosol | 1.4.1.2, 1.4.1.3, 1.4.1.4 | G_PA14_24445 | -
Glutamate synthase  NADH2 | H+ + NADH + 2-Oxoglutarate + L-Glutamine → 2 L-Glutamate + NAD+ | cytosol | 1.4.1.14, 1.4.1.13 | G_PA14_05750 or (G_PA14_66560 and G_PA14_66570) | -
Glutamate synthase (NADPH) | H+ + NADPH + 2-Oxoglutarate + L-Glutamine → 2 L-Glutamate + NADP+ | cytosol | 1.4.1.13, 1.4.1.14 | G_PA14_05750 or (G_PA14_66560 and G_PA14_66570) | -

Genes: G_PA14_67600, G_PA14_63990, G_PA14_24445, G_PA14_46970, G_PA14_05750, G_PA14_66560, G_PA14_66570

Subsystem: Glutamate metabolism